Propanoate metabolism in an organism or community that the file does not name
Subsystem of draftMeliloti (diCenzo-GC/Tn-Core), a genome-scale metabolic model of an organism or community that the file does not name. It holds 13 reactions and 17 genes.
The model file names no subsystems; reactions are grouped by the subsystem or pathway that their identifiers have in BiGG, VMH, KEGG or MetaCyc, so a group may be only a fragment of its pathway.

1. (S)-2-Methyl-3-oxopropanoyl-CoA:pyruvate carboxyltransferase (rxn00678_c0), EC 2.1.3.1
   Pyruvate + D-methylmalonyl-CoA ⇌ Oxaloacetate + Propionyl-CoA  (cytosol)
   Genes: smc01360
   Note: PROTEIN_ASSOCIATION:smc01360

2. Malonyl CoA pyruvate carboxytransferase (rxn00258_c0), EC 2.1.3.1
   Pyruvate + Malonyl-CoA ⇌ Acetyl-CoA + Oxaloacetate  (cytosol)
   Genes: smc01360
   Note: PROTEIN_ASSOCIATION:smc01360

3. Acetoacetyl-CoA:acetate CoA-transferase (rxn00990_c0), EC 2.8.3.-, 2.8.3.8
   Acetoacetyl-CoA + Acetate ⇌ Acetyl-CoA + Acetoacetate  (cytosol)
   Genes: (sma1409 or smc04399) and (smc04399 or sma1409)
   Note: PROTEIN_ASSOCIATION:((sma1409 or smc04399) and (smc04399 or sma1409))

4. propanoyl CoA phosphate propanoyltransferase (rxn00670_c0), EC 2.3.1.-, 2.3.1.222, 2.3.1.8
   Phosphate + Propionyl-CoA ⇌ CoA + Propionyl phosphate  (cytosol)
   Genes: smb21532
   Note: PROTEIN_ASSOCIATION:smb21532

5. ATP propanoate phosphotransferase (rxn00985_c0), EC 2.7.2.1, 2.7.2.15
   ATP + Propionate ⇌ ADP + Propionyl phosphate  (cytosol)
   Genes: smb21184
   Note: PROTEIN_ASSOCIATION:smb21184

6. Propanoate:CoA ligase (ADP-forming) (rxn00669_c0), EC 6.2.1.13
   ATP + CoA + Propionate ⇌ ADP + Phosphate + Propionyl-CoA  (cytosol)
   Genes: unknown gene and (smc04093 or smc04095 or smc00741)
   Note: PROTEIN_ASSOCIATION:(Unknown and (smc04093 or smc04095 or smc00741))

7. 3 oxopropanoate NADP plus oxidoreductase CoA malonylating (rxn00532_c0), EC 1.2.1.-, 1.2.1.18, 1.2.1.75
   CoA + NADP + 3-Oxopropanoate ⇌ H+ + NADPH + Malonyl-CoA  (cytosol)
   Genes: smc04410
   Note: PROTEIN_ASSOCIATION:smc04410

8. glycerone phosphate phosphate lyase methylglyoxal forming (rxn00748_c0), EC 4.2.3.3
   Glycerone-phosphate → Phosphate + 2-Oxopropanal  (cytosol)
   Genes: smc02834
   Note: PROTEIN_ASSOCIATION:smc02834

9. ATP propanoate adenylyltransferase (rxn00986_c0), EC 6.2.1.1, 6.2.1.17
   PPi + Propionyladenylate → ATP + Propionate  (cytosol)
   Genes: smc00741 or smc04093 or smc04095
   Note: PROTEIN_ASSOCIATION:(smc00741 or smc04093 or smc04095)

10. Propionyladenylate CoA propionyltransferase (rxn00675_c0), EC 6.2.1.1, 6.2.1.17
   CoA + Propionyladenylate → H+ + AMP + Propionyl-CoA  (cytosol)
   Genes: smc04093 or smc04095 or smc00741
   Note: PROTEIN_ASSOCIATION:(smc04093 or smc04095 or smc00741)

11. 2-Hydroxybutane-1,2,3-tricarboxylate hydro-lyase (rxn03060_c0), EC 4.2.1.79
   2-Methylcitrate ⇌ H2O + cis-2-Methylaconitate  (cytosol)
   Genes: sma0235
   Note: PROTEIN_ASSOCIATION:sma0235

12. (S)-Methylmalonyl-CoA hydrolase (rxn01995_c0), EC 3.1.2.17
   H2O + D-methylmalonyl-CoA ⇌ H+ + CoA + Methylmalonate  (cytosol)
   Genes: smc04228
   Note: PROTEIN_ASSOCIATION:smc04228

13. 2-Hydroxybutyrate:NAD+ oxidoreductase (rxn00741_c0), EC 1.1.1.27
   NAD + 2-Hydroxybutyrate ⇌ H+ + NADH + 2-Oxobutyrate  (cytosol)
   Genes: smb20858 or smb20850 or smc01712 or smc01740 or sma0404
   Note: PROTEIN_ASSOCIATION:(smb20858 or smb20850 or smc01712 or smc01740 or sma0404)

Genes: smc01360, smc04410, smc02834, smb21532, smc00741, smc04093, smc04095, sma0235, smb21184, smc04228, sma1409, smc04399, smb20858, smb20850, smc01712, smc01740, sma0404